A KEGG organism pathway
Organism: Oryza glaberrima (African rice) (Eukaryotes > Plants > Monocots > Grass family)
Genes are placed on KEGG's reference pathway by orthology. The organism may not use every step.
Only part of this genome's gene assignments is listed here.

## Reaction sequence 1
1. Sulfate => Adenylyl sulfate. ATP + Sulfate <=> Diphosphate + Adenylyl sulfate (R00529, EC 2.7.7.4). Catalysed by 3'-phosphoadenosine 5'-phosphosulfate synthase: 127767841, 127772355.
2. Adenylyl sulfate => Sulfite. AMP + Sulfite + Glutathione disulfide <=> Adenylyl sulfate + 2 Glutathione (R05717, EC 1.8.4.9). Catalysed by adenylyl-sulfate reductase (glutathione): 127780141.
3. Sulfite => Hydrogen sulfide. Hydrogen sulfide + 6 Oxidized ferredoxin + 3 H2O <=> Sulfite + 6 Reduced ferredoxin + 6 H+ (R00859, EC 1.8.7.1). Catalysed by sulfite reductase (ferredoxin): 127773960.

## Further reactions
- Adenylyl sulfate => 3'-Phosphoadenylyl sulfate. ATP + Adenylyl sulfate <=> ADP + 3'-Phosphoadenylyl sulfate (R00509, EC 2.7.1.25). Catalysed by adenylylsulfate kinase: 127753916, 127768726, 127779828; 3'-phosphoadenosine 5'-phosphosulfate synthase: 127767841, 127772355.
- Hydrogen sulfide => L-Cysteine. O-Acetyl-L-serine + Hydrogen sulfide <=> L-Cysteine + Acetate (R00897, EC 2.5.1.47). Catalysed by cysteine synthase: 127757559, 127764347, 127766427, 127767609, 127775072, 127775689, 127775849, 127777412, 127777413, 127777987; L-3-cyanoalanine synthase/ cysteine synthase: 127770310.

This pathway is Sulfur cycle - Oryza glaberrima (African rice).
KEGG pathway ogl01320
Class: Pathway map

## Modules complete in this genome
- Cysteine biosynthesis, serine => cysteine (M00021)
- Assimilatory sulfate reduction, plants, sulfate => H2S (M00987)
